# De Novo Triacylglycerol Biosynthesis TG(i-21:0/i-22:0/i-14:0) (PW166673)

Organism: Bos taurus
Category: Metabolic
Propagated by homology from PW042445

## Summary
A triglyceride (TG, triacylglycerol, TAG, or triacylglyceride) is an ester derived from glycerol and three fatty acids. Triglycerides are the main constituents of body fat in humans and other animals, as well as vegetable fat. They are also present in the blood to enable the bidirectional transference of adipose fat and blood glucose from the liver, and are a major component of human skin oils. (Wikipedia) De novo biosynthesis of triglycerides is also known as the phosphatidic acid pathway, and it is mainly associated with the liver and adipose tissue. All membrane-localized enzymes are coloured dark green in the image. First, dihydroxyacetone phosphate (or glycerone phosphate) from glycolysis is used by the cytosolic enzyme glycerol-3-phosphate dehydrogenase [NAD(+)] to synthesize sn-glycerol 3-phosphate. Second, the mitochondrial outer membrane enzyme glycerol-3-phosphate acyltransferase esterifies an acyl-group to the sn-1 position of sn-glycerol 3-phosphate to form 1-acyl-sn-glycerol 3-phosphate (lysophosphatidic acid or LPA). The next three steps are localized to the endoplasmic reticulum membrane. The enzyme 1-acyl-sn-glycerol-3-phosphate acyltransferase converts LPA into phosphatidic acid (1,2-diacyl-sn-glycerol 3-phosphate) by esterifying an acyl-group to the sn-2 position of the glycerol backbone. Next, magnesium-dependent phosphatidate phosphatase catalyzes the conversion of phosphatidic acid into diacylglycerol. Last, the enzyme diacylglycerol O-acyltransferase synthesizes triacylglycerol from diacylglycerol and a fatty acyl-CoA.

## Reactions among these elements
1. Dihydroxyacetone phosphate + NADH => Glycerol 3-phosphate + NAD; catalyst: Glycerol-3-phosphate dehydrogenase [NAD(+)], cytoplasmic (GPD1)
2. Isoheneicosanoyl-CoA + Glycerol 3-phosphate => Coenzyme A + LysoPA(i-21:0/0:0); catalyst: Glycerol-3-phosphate acyltransferase (GNPAT)
3. LysoPA(i-21:0/0:0) + Isodocosanoyl-CoA => Coenzyme A + PA(i-21:0/i-22:0); catalyst: 1-Acyl-sn-glycerol-3-phosphate acyltransferase (AGPAT1)
4. PA(i-21:0/i-22:0) + Water => DG(i-21:0/i-22:0/0:0) + Phosphate; catalyst: Phosphatidate phosphatase
5. DG(i-21:0/i-22:0/0:0) + Isotetradecanoyl-CoA => TG(i-21:0/i-22:0/i-14:0) + Coenzyme A; catalyst: Diacylglycerol O-acyltransferase

## Proteins
Glycerol-3-phosphate dehydrogenase [NAD(+)], cytoplasmic (GPD1, Q5EA88)

## Metabolites
Coenzyme A; DG(i-21:0/i-22:0/0:0); Dihydroxyacetone phosphate; Glycerol 3-phosphate; Hydrogen Ion; Isodocosanoyl-CoA; Isoheneicosanoyl-CoA; Isotetradecanoyl-CoA; LysoPA(i-21:0/0:0); NAD; NADH; PA(i-21:0/i-22:0); Phosphate; TG(i-21:0/i-22:0/i-14:0); Water